Pathway: Lysine biosynthesis - Elizabethkingia sp. M8
KEGG pathway eliz00300
Organism: Elizabethkingia sp. M8 (Prokaryotes > Bacteria > Bacteroidota > Elizabethkingia)
Genes are placed on KEGG's reference pathway by orthology. The organism may not use every step.
Class: Metabolism > Amino acid metabolism

## Lysine biosynthesis, succinyl-DAP pathway, aspartate => lysine (module M00016, partly present)
1) L-Aspartate => 4-Phospho-L-aspartate. ATP + L-Aspartate <=> ADP + 4-Phospho-L-aspartate (R00480, EC 2.7.2.4). Catalysed by aspartate kinase: JCR23_05905, JCR23_06520; bifunctional aspartokinase / homoserine dehydrogenase 1: thrA (JCR23_12735), thrA (JCR23_00315).
2) 4-Phospho-L-aspartate => L-Aspartate 4-semialdehyde. L-Aspartate 4-semialdehyde + Orthophosphate + NADP+ <=> 4-Phospho-L-aspartate + NADPH + H+ (R02291, EC 1.2.1.11). Catalysed by aspartate-semialdehyde dehydrogenase: JCR23_11860.
3) L-Aspartate 4-semialdehyde => (2S,4S)-4-Hydroxy-2,3,4,5-tetrahydrodipicolinate. L-Aspartate 4-semialdehyde + Pyruvate <=> (2S,4S)-4-Hydroxy-2,3,4,5-tetrahydrodipicolinate + H2O (R10147, EC 4.3.3.7). Catalysed by 4-hydroxy-tetrahydrodipicolinate synthase: JCR23_13035, JCR23_15350.
4) (2S,4S)-4-Hydroxy-2,3,4,5-tetrahydrodipicolinate => 2,3,4,5-Tetrahydrodipicolinate. 2,3,4,5-Tetrahydrodipicolinate + NAD+ + H2O <=> (2S,4S)-4-Hydroxy-2,3,4,5-tetrahydrodipicolinate + NADH + H+ (R04198, EC 1.17.1.8). Catalysed by 4-hydroxy-tetrahydrodipicolinate reductase: dapB (JCR23_06965), JCR23_08340, dapB (JCR23_16650). Alternatively: 2,3,4,5-Tetrahydrodipicolinate + NADP+ + H2O <=> (2S,4S)-4-Hydroxy-2,3,4,5-tetrahydrodipicolinate + NADPH + H+ (R04199, EC 1.17.1.8). Catalysed by 4-hydroxy-tetrahydrodipicolinate reductase: dapB, JCR23_08340.
5) 2,3,4,5-Tetrahydrodipicolinate => N-Succinyl-2-L-amino-6-oxoheptanedioate. Succinyl-CoA + 2,3,4,5-Tetrahydrodipicolinate + H2O <=> CoA + N-Succinyl-2-L-amino-6-oxoheptanedioate (R04365, EC 2.3.1.117). Catalysed by 2,3,4,5-tetrahydropyridine-2,6-dicarboxylate N-succinyltransferase: JCR23_18625.
6) N-Succinyl-2-L-amino-6-oxoheptanedioate <=> N-Succinyl-LL-2,6-diaminoheptanedioate. N-Succinyl-LL-2,6-diaminoheptanedioate + 2-Oxoglutarate <=> N-Succinyl-2-L-amino-6-oxoheptanedioate + L-Glutamate (R04475, EC 2.6.1.17). Catalysed by acetylornithine/N-succinyldiaminopimelate aminotransferase: JCR23_07830, JCR23_11550.
7) N-Succinyl-LL-2,6-diaminoheptanedioate => LL-2,6-Diaminoheptanedioate. Reaction R02734. No gene is listed for this step.
8) LL-2,6-Diaminoheptanedioate <=> meso-2,6-Diaminoheptanedioate (R02735, EC 5.1.1.7). Catalysed by diaminopimelate epimerase: JCR23_02310.
9) meso-2,6-Diaminoheptanedioate => L-Lysine. meso-2,6-Diaminoheptanedioate <=> L-Lysine + CO2 (R00451, EC 4.1.1.20). Catalysed by diaminopimelate decarboxylase: lysA (JCR23_09640).

## Further reactions
  meso-2,6-Diaminoheptanedioate => UDP-N-acetylmuramoyl-L-alanyl-gamma-D-glutamyl-meso-2,6-diaminopimelate. ATP + UDP-N-acetylmuramoyl-L-alanyl-D-glutamate + meso-2,6-Diaminoheptanedioate <=> ADP + Orthophosphate + UDP-N-acetylmuramoyl-L-alanyl-gamma-D-glutamyl-meso-2,6-diaminopimelate (R02788, EC 6.3.2.13). Catalysed by UDP-N-acetylmuramoyl-L-alanyl-D-glutamate--2,6-diaminopimelate ligase: JCR23_09800.
  UDP-N-acetylmuramoyl-L-alanyl-gamma-D-glutamyl-meso-2,6-diaminopimelate => UDP-N-acetylmuramoyl-L-alanyl-D-glutamyl-6-carboxy-L-lysyl-D-alanyl-D-alanine. ATP + UDP-N-acetylmuramoyl-L-alanyl-gamma-D-glutamyl-meso-2,6-diaminopimelate + D-Alanyl-D-alanine <=> ADP + Orthophosphate + UDP-N-acetylmuramoyl-L-alanyl-D-glutamyl-6-carboxy-L-lysyl-D-alanyl-D-alanine (R04617, EC 6.3.2.10). Catalysed by Alr-MurF fusion protein: JCR23_10300; UDP-N-acetylmuramoyl-tripeptide--D-alanyl-D-alanine ligase: murF (JCR23_17725).
  L-Homoserine <=> L-Aspartate 4-semialdehyde. L-Homoserine + NAD+ <=> L-Aspartate 4-semialdehyde + NADH + H+ (R01773, EC 1.1.1.3). Catalysed by bifunctional aspartokinase / homoserine dehydrogenase 1: thrA.
  L-Homoserine <=> L-Aspartate 4-semialdehyde. L-Homoserine + NADP+ <=> L-Aspartate 4-semialdehyde + NADPH + H+ (R01775, EC 1.1.1.3). Catalysed by bifunctional aspartokinase / homoserine dehydrogenase 1: thrA.
